1298594.4 (emmamglass/ProbioticsAndWomensHealth): Nitrogen metabolism
Organism: Veillonella denticariosi JCM 15641
5 reactions and 9 genes.
The model file names no subsystems; reactions are grouped by the subsystem or pathway that their identifiers have in BiGG, VMH, KEGG or MetaCyc, so a group may be only a fragment of its pathway.
Identifiers like mig:Metig_1419 are KEGG genes, often of other species, which seem to stand in for this genome's matching genes.

1. ATP:carbamate phosphotransferase, EC 2.7.2.2
   Carbamate + ATP <=> ADP + Carbamoylphosphate  (cytosol)
   Genes: vrm:44547418_00586 or vrm:44547418_00587 or haxi:HAALTHF_04080n or vrm:44547418_01351

2. Hydroxylamine Reductase (Nadh), EC 1.7.1.10, 1.7.99.1
   Hydroxylamine + NADH + 2 H+ => H2O + NAD + NH3  (cytosol)
   Genes: vrm:44547418_01622

3. reduced ferredoxin:dinitrogen oxidoreductase (ATP-hydrolysing), EC 1.18.6.1
   N2 + 16 H2O + 16 ATP + 8 Reducedferredoxin <=> 16 ADP + 16 Phosphate + 2 NH3 + 6 H+ + 8 Oxidizedferredoxin + H2  (cytosol)
   Genes: mig:Metig_1419

4. ethylnitronate:oxygen 2-oxidoreductase (nitrite-forming), EC 1.13.12.16
   Ethylnitronate + O2 + H+ + FMNH2 <=> H2O + FMN + Acetaldehyde + Nitrite  (cytosol)
   Genes: vrm:44547418_00722

5. ammonium-hydroxide:NADP+ oxidoreductase, EC 1.7.1.4
   Nitrite + 3 NADH + 4 H+ => NH4OH + H2O + 3 NAD  (cytosol)
   Genes: asd:AS9A_0115 or rub:GBA63_04575

Genes: asd:AS9A_0115, rub:GBA63_04575, vrm:44547418_00586, vrm:44547418_00587, haxi:HAALTHF_04080n, vrm:44547418_01351, vrm:44547418_01622, mig:Metig_1419, vrm:44547418_00722